A KEGG organism pathway
Organism: Thermus thermophilus HB8 (Prokaryotes > Bacteria > Deinococcota > Thermus)
Derived from the reference map by orthology, which does not show that the pathway is active here.

Reactions
  L-Methionine => S-Adenosyl-L-methionine. Orthophosphate + Diphosphate + S-Adenosyl-L-methionine <=> ATP + L-Methionine + H2O (R00177, EC 2.5.1.6). Catalysed by S-adenosylmethionine synthetase: TTHA1642.
  cis-beta-D-Glucosyl-2-hydroxycinnamate => cis-2-Hydroxycinnamate. cis-beta-D-Glucosyl-2-hydroxycinnamate + H2O <=> cis-2-Hydroxycinnamate + D-Glucose (R04998, EC 3.2.1.21). Catalysed by beta-glucosidase: TTHB087.

The pathway described above: Biosynthesis of various plant secondary metabolites - Thermus thermophilus HB8
KEGG pathway ttj00999
Class: Metabolism > Biosynthesis of other secondary metabolites
